One subsystem of Roseibium_suaedae (AuReMe/HoloInteract), a genome-scale metabolic model of Roseibium suaedae: 6 reactions and 6 genes.

- D-ribulose 5-phosphate => H+ + formate + 1-deoxy-L-glycero-tetrulose 4-phosphate in the cytosol. 3,4-dihydroxy-2-butanone-4-phosphate synthase, encoded by BUA94_RS03740.
- 5-amino-6-(D-ribitylamino)uracil + 1-deoxy-L-glycero-tetrulose 4-phosphate => H+ + 6,7-dimethyl-8-(1-D-ribityl)lumazine + phosphate + 2 H2O in the cytosol. 6,7-dimethyl-8-ribityllumazine synthase, encoded by (BUA94_RS06440) or (BUA94_RS07315).
- 2 6,7-dimethyl-8-(1-D-ribityl)lumazine + H+ => 5-amino-6-(D-ribitylamino)uracil + riboflavin in the cytosol. riboflavin synthase, encoded by BUA94_RS06435.
- ATP + riboflavin => FMN + ADP + H+ in the cytosol. bifunctional riboflavin kinase/FAD synthetase, encoded by BUA94_RS03015.
- FMN + ATP + H+ <=> FAD + diphosphate in the cytosol. bifunctional riboflavin kinase/FAD synthetase, encoded by BUA94_RS03015.
- H+ + 2,5-diamino-6-(5-phospho-D-ribitylamino)pyrimidin-4(3H)-one + H2O => 5-amino-6-(5-phospho-D-ribitylamino)uracil + ammonium in the cytosol. 2,5-diamino-6-(5-phosphoribitylamino)pyrimidin-4(3H)-one deaminase, encoded by BUA94_RS06430.

Subsystem: flavin biosynthesis III (fungi)